pentosephosphatepathway(non-oxidativebranch), Rubiscoshunt, pentosephosphatepathway(partial), formaldehydeassimilationIII(dihydroxyacetonecycle), Calvin-Benson-Basshamcycle in an organism or community that the file does not name
Subsystem of Core_model_1_0_0_alpha (Subasree514/Flux_Simulations), a genome-scale metabolic model of an organism or community that the file does not name. It holds 4 reactions.

1. RIBULP3EPIM-RXN:ribulose phosphate 3-epimerase (RIBULP3EPIM_RXN_c), EC 5.1.3.1
   RIBULOSE-5P <-> XYLULOSE-5-PHOSPHATE  (cytoplasm)

2. RIBULP3EPIM-RXN:ribulose phosphate 3-epimerase (RIBULP3EPIM_RXN_p), EC 5.1.3.1
   RIBULOSE-5P <-> XYLULOSE-5-PHOSPHATE  (plastid)

3. 1TRANSKETO-RXN:Transketolase (1TRANSKETO_RXN_p), EC 2.2.1.1
   Glyceraldehyde3-phosphate + D-SEDOHEPTULOSE-7-P <-> XYLULOSE-5-PHOSPHATE + RIBOSE_5P  (plastid)

4. 2TRANSKETO-RXN:Transketolase (2TRANSKETO_RXN_p), EC 2.2.1.1
   XYLULOSE-5-PHOSPHATE + ERYTHROSE-4P <-> FRUCTOSE-6P + Glyceraldehyde3-phosphate  (plastid)